propanoyl-CoA degradation II in an organism or community that the file does not name
Subsystem of filtered-Reactions.tbl (DriesClose/Validation-PaRMMoSaHN), a genome-scale metabolic model of an organism or community that the file does not name. It holds 5 reactions and 1 gene.

1. acyl-CoA oxidase (octadecanoyl-CoA), peroxisomal, EC 1.3.3.6
   H+ + O2 + strcoa -> H2O2 + (2E)-Octadecenoyl-CoA  (cytosol)
   Genes: BCPNCO_18270

2. acyl-CoA oxidase (hexadecanoyl-CoA), peroxisomal, EC 1.3.3.6
   O2 + Palmitoyl-CoA -> H2O2 + (2E)-Hexadecenoyl-CoA  (cytosol)
   Genes: BCPNCO_18270

3. acyl-CoA oxidase, EC 1.3.3.6
   O2 + Myristoyl-CoA -> H2O2 + (2E)-Tetradecenoyl-CoA  (cytosol)
   Genes: BCPNCO_18270

4. acyl-CoA oxidase (dodecanoyl-CoA), peroxisomal, EC 1.3.3.6
   O2 + Lauroyl-CoA -> H2O2 + (2E)-Dodecenoyl-CoA  (cytosol)
   Genes: BCPNCO_18270

5. acyl-CoA oxidase (decanoyl-CoA), peroxisomal, EC 1.3.3.6
   O2 + Decanoyl-CoA -> H2O2 + (2E)-Decenoyl-CoA  (cytosol)
   Genes: BCPNCO_18270